One subsystem of GCA_900106755.1 (dienerlab/2026_strain_course), a genome-scale metabolic model of an organism or community that the file does not name: 3 reactions and 5 genes.

1. N-Acetyl-D-glucosamine-6-phosphate amidohydrolase, EC 3.5.1.25
   H2O + N-Acetyl-D-glucosamine 6-phosphate → Acetate + D-Glucosamine phosphate  (cytosol)
   Genes: FNNN01000012_1_103 or FNNN01000012_1_104
   KEGG R02059; MetaNetX MNXR95528

2. N-Acetyl-D-galactosamine 6-phosphate amidohydrolase, EC 3.5.1.25
   H2O + N-Acetyl-D-galactosamine 6-phosphate ⇌ Acetate + D-Galactosamine 6-phosphate  (cytosol)
   Genes: FNNN01000012_1_103 or FNNN01000012_1_104
   KEGG R05168; MetaNetX MNXR109369

3. ATP:D-tagatose-6-phosphate 1-phosphotransferase, EC 2.7.1.11
   ATP + D-Tagatose 6-phosphate → H+ + ADP + D-Tagatose 1,6-biphosphate  (cytosol)
   Genes: FNNN01000002_1_147 or FNNN01000007_1_37 or FNNN01000016_1_9
   KEGG R03236; MetaNetX MNXR102509

Genes: FNNN01000012_1_103, FNNN01000012_1_104, FNNN01000002_1_147, FNNN01000007_1_37, FNNN01000016_1_9

Subsystem: D-galactosamine and N-acetyl-D-galactosamine degradation